Pathway: O-Antigen nucleotide sugar biosynthesis - Nocardioides sp. TF02-7
KEGG pathway nof00541
Organism: Nocardioides sp. TF02-7 (Prokaryotes > Bacteria > Actinomycetota > Nocardioides)
Genes are placed on KEGG's reference pathway by orthology. The organism may not use every step.
Only part of this genome's gene assignments is listed here.
Class: Metabolism > Glycan biosynthesis and metabolism

dTDP-L-Rha biosynthesis, Glc-1P => dTDP-L-Rha (module M00793, partly present)
(1) D-Glucose 1-phosphate => dTDP-glucose. dTTP + D-Glucose 1-phosphate <=> Diphosphate + dTDP-glucose (R02328, EC 2.7.7.24). Catalysed by glucose-1-phosphate thymidylyltransferase: rfbA (MF408_13260).
(2) dTDP-glucose => dTDP-4-oxo-6-deoxy-D-glucose. dTDP-glucose <=> dTDP-4-oxo-6-deoxy-D-glucose + H2O (R06513, EC 4.2.1.46). Catalysed by dTDP-glucose 4,6-dehydratase: rfbB (MF408_13255).
(3) dTDP-4-oxo-6-deoxy-D-glucose => dTDP-4-dehydro-beta-L-rhamnose. Reaction R06514.
(4) dTDP-4-dehydro-beta-L-rhamnose => dTDP-L-rhamnose. Reaction R02777.

Further reactions
D-glycero-beta-D-manno-Heptose 7-phosphate => D-glycero-beta-D-manno-Heptose 1,7-bisphosphate. ATP + D-glycero-beta-D-manno-Heptose 7-phosphate <=> ADP + D-glycero-beta-D-manno-Heptose 1,7-bisphosphate (R05646, EC 2.7.1.167). Catalysed by D-beta-D-heptose 7-phosphate kinase / D-beta-D-heptose 1-phosphate adenosyltransferase: rfaE2 (MF408_05550).
D-glycero-beta-D-manno-Heptose 1-phosphate => ADP-D-glycero-beta-D-manno-heptose. ATP + D-glycero-beta-D-manno-Heptose 1-phosphate <=> Diphosphate + ADP-D-glycero-beta-D-manno-heptose (R05644, EC 2.7.7.70). Catalysed by D-beta-D-heptose 7-phosphate kinase / D-beta-D-heptose 1-phosphate adenosyltransferase: rfaE2.
GDP-mannose => GDP-4-dehydro-6-deoxy-D-mannose. GDP-mannose <=> GDP-4-dehydro-6-deoxy-D-mannose + H2O (R00888, EC 4.2.1.47). Catalysed by GDPmannose 4,6-dehydratase: gmd (MF408_12995).
D-Mannose 1-phosphate <=> GDP-mannose. GTP + D-Mannose 1-phosphate <=> Diphosphate + GDP-mannose (R00885, EC 2.7.7.13). Catalysed by mannose-1-phosphate guanylyltransferase: MF408_02475.
N-Acetyl-alpha-D-glucosamine 1-phosphate => UDP-N-acetyl-alpha-D-glucosamine. UTP + N-Acetyl-alpha-D-glucosamine 1-phosphate <=> Diphosphate + UDP-N-acetyl-alpha-D-glucosamine (R00416, EC 2.7.7.23). Catalysed by bifunctional UDP-N-acetylglucosamine pyrophosphorylase / glucosamine-1-phosphate N-acetyltransferase: glmU (MF408_14315).
